Fatty acid biosynthesis in Rhodotorula toruloides NP11
Subsystem of Rhodosporidium toruloides-GEM_v1.3.0 (SysBioChalmers/MESBcourse), a genome-scale metabolic model of Rhodotorula toruloides NP11. It holds 10 reactions and 8 genes.
The model file names no subsystems; reactions are grouped by the subsystem or pathway that their identifiers have in BiGG, VMH, KEGG or MetaCyc, so a group may be only a fragment of its pathway.

1. acetyl-Coa carboxylase, EC 6.3.4.14, 6.4.1.2
   2.26755 prot_M7XLR4 [cytoplasm] + acetyl-CoA [mitochondrion] + ATP [mitochondrion] + bicarbonate [mitochondrion] → ADP [mitochondrion] + H+ [mitochondrion] + malonyl-CoA [mitochondrion] + phosphate [mitochondrion]
   Genes: RHTO_02004
   Note: Included by getModelFromHomology

2. acetyl-CoA carboxylase, reaction, EC 6.3.4.14
   1.63406 prot_M7WSJ0 + 5.54905 prot_M7XLR4 + acetyl-CoA + ATP + bicarbonate → ADP + H+ + malonyl-CoA + phosphate  (cytoplasm)
   Genes: RHTO_02161 and RHTO_02004
   Note: Identified from homology to Yarrowia lipolytica

3. fatty-acyl-CoA synthase (n-C16:0CoA), EC 2.3.1.86
   0.110723 prot_M7WSW5 + 0.256406 prot_M7XM89 + acetyl-CoA + 21 H+ + 7 malonyl-CoA + 14 NADPH → 7 CO2 + 7 CoA + 7 H2O + 14 NADP(+) + palmitoyl-CoA  (cytoplasm)
   Genes: RHTO_02032 and RHTO_02139
   Note: Included by getModelFromHomology

4. fatty-acyl-CoA synthase (n-C18:0CoA), EC 2.3.1.86
   0.110723 prot_M7WSW5 + 0.256406 prot_M7XM89 + acetyl-CoA + 24 H+ + 8 malonyl-CoA + 16 NADPH → 8 CO2 + 8 CoA + 8 H2O + 16 NADP(+) + stearoyl-CoA  (cytoplasm)
   Genes: RHTO_02032 and RHTO_02139
   Note: Included by getModelFromHomology

5. fatty-acid--CoA ligase (palmitate), endoplasmic reticulum membrane
   1.29874 prot_M7X6B9 [cytoplasm] + CoA [endoplasmic reticulum membrane] + ATP [endoplasmic reticulum membrane] + palmitate [endoplasmic reticulum membrane] → palmitoyl-CoA [endoplasmic reticulum membrane] + AMP [endoplasmic reticulum membrane] + diphosphate [endoplasmic reticulum membrane]
   Genes: RHTO_00058

6. fatty-acid--CoA ligase (palmitate), endoplasmic reticulum membrane
   1.22318 prot_M7WNY8 [cytoplasm] + CoA [endoplasmic reticulum membrane] + ATP [endoplasmic reticulum membrane] + palmitate [endoplasmic reticulum membrane] → palmitoyl-CoA [endoplasmic reticulum membrane] + AMP [endoplasmic reticulum membrane] + diphosphate [endoplasmic reticulum membrane]
   Genes: RHTO_04350

7. fatty-acid--CoA ligase (palmitate), lipid particle
   1.29874 prot_M7X6B9 [cytoplasm] + CoA [lipid particle] + ATP [lipid particle] + palmitate [lipid particle] → diphosphate [lipid particle] + AMP [lipid particle] + palmitoyl-CoA [lipid particle]
   Genes: RHTO_00058

8. fatty-acid--CoA ligase (palmitate), lipid particle
   1.22318 prot_M7WNY8 [cytoplasm] + CoA [lipid particle] + ATP [lipid particle] + palmitate [lipid particle] → diphosphate [lipid particle] + AMP [lipid particle] + palmitoyl-CoA [lipid particle]
   Genes: RHTO_04350

9. fatty-acid--CoA ligase (palmitate), peroxisome
   3.39688 prot_M7X383 [cytoplasm] + ATP [peroxisome] + CoA [peroxisome] + palmitate [peroxisome] → AMP [peroxisome] + diphosphate [peroxisome] + palmitoyl-CoA [peroxisome]
   Genes: RHTO_04941

10. fatty-acid--CoA ligase (palmitate), peroxisome
   2.50445 prot_M7WW26 [cytoplasm] + ATP [peroxisome] + CoA [peroxisome] + palmitate [peroxisome] → AMP [peroxisome] + diphosphate [peroxisome] + palmitoyl-CoA [peroxisome]
   Genes: RHTO_04957

Genes: RHTO_02004, RHTO_02161, RHTO_02032, RHTO_02139, RHTO_00058, RHTO_04350, RHTO_04941, RHTO_04957